Valine, leucine and isoleucine degradation in an organism or community that the file does not name
Subsystem of SRR9220658.asm1 (Gibbons-Lab/2021_microbiome_course_data), a genome-scale metabolic model of an organism or community that the file does not name. It holds 11 reactions and 16 genes.
The model file names no subsystems; reactions are grouped by the subsystem or pathway that their identifiers have in BiGG, VMH, KEGG or MetaCyc, so a group may be only a fragment of its pathway.

- 3-Methylbut-2-enoyl-CoA + ATP + Bicarbonate => 3-Methylglutaconyl-CoA + ADP + H+ + Phosphate in the cytosol. Methylcrotonoyl-CoA carboxylase (EC 6.4.1.4), encoded by k141_123_232.
- 3-Methylglutaconyl-CoA + H2O <=> Hydroxymethylglutaryl CoA in the cytosol. Methylglutaconyl-CoA hydratase (EC 4.2.1.18), encoded by k141_145_65 or k141_146_210.
- 3-Methylbut-2-enoyl-CoA + ATP + Bicarbonate => 3-Methylglutaconyl-CoA + ADP + Phosphate + H+ in the cytosol. MCTC_1, encoded by k141_184_20.
- 4-Methyl-2-oxopentanoate + CoA + NAD+ <=> CO2 + Isovaleryl-CoA + NADH in the cytosol. 2-oxoisovalerate dehydrogenase (acylating; 4-methyl-2-oxopentaoate) (EC 1.2.1.25), encoded by (k141_118_26 and k141_203_185) or (k141_168_278 and k141_168_279) or (k141_168_278 and k141_203_185).
- 3-Methyl-2-oxobutanoate + CoA + NAD+ => CO2 + Isobutyryl-CoA + NADH in the cytosol. 2-oxoisovalerate dehydrogenase (acylating; 3-methyl-2-oxobutanoate) (EC 1.2.1.25), encoded by (k141_118_26 and k141_203_185) or (k141_168_278 and k141_168_279) or (k141_168_278 and k141_203_185).
- FAD + Isobutyryl-CoA <=> 2-Methylprop-2-enoyl-CoA + FADH2 in the cytosol. R02661, encoded by k141_93_84.
- (S)-3-Methyl-2-oxopentanoate + CoA + NAD+ => 2-Methylbutanoyl-CoA + CO2 + NADH in the cytosol. 2-oxoisovalerate dehydrogenase (acylating; 3-methyl-2-oxopentanoate) (EC 1.2.1.25), encoded by (k141_118_26 and k141_203_185) or (k141_168_278 and k141_168_279) or (k141_168_278 and k141_203_185).
- 2-Methylbutanoyl-CoA + FAD => Trans-2-Methylbut-2-enoyl-CoA + FADH2 in the cytosol. 2-oxoisovalerate dehydrogenase (acylating; 3-methyl-2-oxopentanoate) (EC 1.3.99.3), encoded by k141_93_84.
- Trans-2-Methylbut-2-enoyl-CoA + H2O => (S)-3-Hydroxy-2-methylbutyryl-CoA in the cytosol. 2 Methylprop 2 enoyl CoA  2 Methylbut 2 enoyl CoA (EC 4.2.1.17), encoded by k141_145_65 or k141_146_210 or k141_168_203.
- (S)-3-Hydroxy-2-methylbutyryl-CoA + NAD+ <=> 2-Methyl-3-acetoacetyl-CoA + H+ + NADH in the cytosol. 3 hydroxyacyl CoA dehydrogenase  2 Methylacetoacetyl CoA (EC 1.1.1.178, 1.1.1.35), encoded by k141_147_3 or k141_169_16 or k141_184_5.
- 2-Methyl-3-acetoacetyl-CoA + CoA => Acetyl-CoA + Propanoyl-CoA in the cytosol. 2-Methylacetyl-CoA thiolase (EC 2.3.1.16, 2.3.1.9), encoded by k141_146_134 or k141_184_6 or k141_96_27.